Transport of unknown mechanism in an organism or community that the file does not name
Subsystem of M8_S152.asm1 (Gibbons-Lab/2023_cdiff_venturelli), a genome-scale metabolic model of an organism or community that the file does not name. It holds 10 reactions and 1 gene.
The model file names no subsystems; reactions are grouped by the subsystem or pathway that their identifiers have in BiGG, VMH, KEGG or MetaCyc, so a group may be only a fragment of its pathway.

- Acetamide [extracellular space] -> Acetamide [cytosol]. Acetamide transport, extracellular, no gene assigned.
- Biotin [cytosol] <-> Biotin [extracellular space]. Release of biotin across the basolatral membrane, encoded by M8_S152_k141_147_238.
- 2,3-Dihydroxybenzoate [cytosol] + H+ [cytosol] -> 2,3-dihydroxybenzoate [extracellular space]. DH23t, no gene assigned.
- Hydroxylamine [extracellular space] -> Hydroxylamine [cytosol]. HAMt, no gene assigned.
- Isobutanol [cytosol] -> Isobutanol [extracellular space]. IBTOLt, no gene assigned.
- Isobutyric acid [cytosol] -> Isobutyric acid [extracellular space]. IBUTt, no gene assigned.
- Isocaproate [cytosol] -> Isocaproate [extracellular space]. ICAPt, no gene assigned.
- 4-methylphenol [cytosol] -> 4-methylphenol [extracellular space]. M4POt, no gene assigned.
- Thiamin [extracellular space] <-> Thiamin [cytosol]. Thiamine transprot (passive - red blood cell), no gene assigned.
- Trimethylamine [extracellular space] <-> Trimethylamine [cytosol]. TMAMt, no gene assigned.